universal_model_io (krotlkpt/D_glgC_FBA): Reactions with no subsystem (part 4 of 6)
Organism: an organism or community that the file does not name
1004 reactions.

reaction | equation | compartment | EC | gene rule | PMID
LIPOSc: Lipoate synthase(apicoplast) | [4Fe-4S] iron-sulfur cluster + 2 S-Adenosyl-L-methionine + H+ + NAD+ + Octanoate (protein bound) => [2Fe-2S] iron-sulfur cluster + 2 5'-Deoxyadenosine + 2 Fe2+ + Lipoate (protein bound) + 2 L-Methionine + NADH | chloroplast | - | - | -
MECDPDH2yc: 2C-methyl-D-erythritol 2,4 cyclo diphosphate dehydratase(NADP),apicoplast | 2-C-methyl-D-erythritol 2,4-cyclodiphosphate + NADPH => 1-hydroxy-2-methyl-2-(E)-butenyl 4-diphosphate + H2O + NADP+ | chloroplast | - | - | -
MGSA2c: Methyglyoxylate synthase 2(from g3p,apicoplast) | Glyceraldehyde 3-phosphate => Methylglyoxal + Phosphate | chloroplast | - | - | -
LGTHLc: Lactoyl glutathione lyase(apicoplast) | Reduced glutathione + Methylglyoxal => (R)-S-Lactoylglutathione | chloroplast | - | - | -
GLYOXc: Hydroxyacylglutathionehydrolase(apicoplast) | H2O + (R)-S-Lactoylglutathione => Reduced glutathione + H+ + D-Lactate | chloroplast | - | - | -
GRXRc: Glutaredoxinreductase,apicoplast | Glutaredoxin (oxidized) + 2 Reduced glutathione => Glutaredoxin (reduced) + Oxidized glutathione | chloroplast | - | - | -
AOPRc: AOPreduction(glutaredoxin,apicoplast) | Antioxidant protein(oxidized) + Glutaredoxin (reduced) => Antioxidant protein(reduced) + Glutaredoxin (oxidized) | chloroplast | - | - | -
AOPRXc: Hydrogenperoxidereductase(AOP,apicoplast) | Antioxidant protein(reduced) + Hydrogen peroxide => Antioxidant protein(oxidized) + 2 H2O | chloroplast | - | - | -
AOPR2c: AOPreduction(plasmoredoxin,apicoplast) | Antioxidant protein(oxidized) + Plasmoredoxin,reduced => Antioxidant protein(reduced) + Plasmoredoxin,oxidized | chloroplast | - | - | -
PLRXRc: Plasmoredoxin reductase(Glutathione,apicoplast) | Oxidized glutathione + Plasmoredoxin,reduced => 2 Reduced glutathione + Plasmoredoxin,oxidized | chloroplast | - | - | -
GTHP_api: Glutathioneperoxidase(apicoplast) | 2 Reduced glutathione + Hydrogen peroxide => Oxidized glutathione + 2 H2O | chloroplast | - | - | -
NADH2_mq4m: NADH dehydrogenase,mitochondrial | H+ + Menaquinone4 + NADH => Menaquinol4 + NAD+ | mitochondrion | - | - | -
NMETMTc: N-Methyl tyramine methyl transferase(apicoplast) | S-Adenosyl-L-methionine + N-Methyltyramine => S-Adenosyl-L-homocysteine + H+ + Hordenine | chloroplast | - | - | -
PDHapi: Pyruvate dehydrogenase(apicoplast) | CoA + NAD+ + Pyruvate => Acetyl-CoA + CO2 + NADH | chloroplast | - | - | -
PTHPS2: 6-pyruvoyl tetrahydro pterin synthase(6hmhpt forming) | 2-Amino-4-hydroxy-6-(erythro-1,2,3-trihydroxypropyl)dihydropteridine triphosphate + H2O => 6-hydroxymethyl dihydropterin + Glycolaldehyde + Inorganic triphosphate | cytosol | - | - | -
PTHPS3: 6-pyruvoyl tetrahydro pterin synthase(2ahhmp forming) | 2-Amino-4-hydroxy-6-(erythro-1,2,3-trihydroxypropyl)dihydropteridine triphosphate + H2O => 2 Amino 4 hydroxy 6 hydroxymethyl 7 8 dihydropteridine C7H9N5O2 + Glycolaldehyde + Inorganic triphosphate | cytosol | - | - | -
SPODMl: Superoxide dismutase,lysosome | 2 H+ + 2 Superoxide anion => Hydrogen peroxide + O2 | compartment l | - | - | -
UDPDPS3: Undecaprenyl-diphosphate synthase | 7 Isopentenyl diphosphate + Trans,trans,cis-Geranylgeranyl diphosphate => 7 Diphosphate + Undecaprenyl diphosphate | cytosol | - | - | -
XP4XH1: Xp4Xhydrolase,asymmetrically | H2O + P1,P4-Bis(5-xanthosyl)tetraphosphate => 2 H+ + Xanthosine 5'-phosphate + XTP | cytosol | - | - | -
DSBGGT_1: Protein disulfide-isomerase | Periplasmic disulfide isomerase/thiol-disulphide oxidase (oxidized) + 2 Reduced glutathione => Periplasmic disulfide isomerase/thiol-disulphide oxidase (reduced) + Oxidized glutathione | endoplasmic reticulum | - | - | -
MI1456PK: Inositol-polyphosphate multikinase | ATP C10H12N5O13P3 + 1D myo Inositol 1 4 5 6 tetrakisphosphate C6H8O18P4 => ADP C10H12N5O10P2 + H+ + 1D myo Inositol 1 3 4 5 6 pentakisphosphate C6H7O21P5 | cytosol | - | - | -
PPPGO_mt: Protoporphyrinogen oxidase | 1.5 O2 + Protoporphyrinogen IX => 3 H2O + Protoporphyrin | mitochondrion | - | - | -
DSAT_stcoa: Sphingosine N-acyltransferase | Sphinganine C18H40NO2 + Stearoyl-CoA (n-C18:0CoA) => CoA + N-(octadecanoyl)-sphinganine + H+ | cytosol | - | - | -
DHCRD1pf_18_0_18_0: Dihydroceramide desaturase(plasmodiumfalciparum) | N-(octadecanoyl)-sphinganine + NADP+ => N-(octadecanoyl)-sphing-4-enine + H+ + NADPH | cytosol | - | - | -
UGCG_18_1_18_0: Ceramide glucosyl transferase | N-(octadecanoyl)-sphing-4-enine + UDPglucose => N-(-9Z-octadecanoyl)-1- -glucosyl-sphing-4-enine + H+ + UDP C9H11N2O12P2 | cytosol | - | - | -
UGCG_18_1_18_0_9z: UGCG 18 1 18 0 9z | N-(octadecanoyl)-sphing-4-enine + UDPglucose => N-(octadecanoyl)-1- -glucosyl-sphing-4-enine + H+ + UDP C9H11N2O12P2 | cytosol | - | - | -
FACOAL240i: Lignoceric acid activation | ATP C10H12N5O13P3 + CoA + Lignoceric acid or tetracosanoicacid C24:0 => AMP C10H12N5O7P + Lignocericyl coenzyme A + Diphosphate | cytosol | - | - | -
DSAT_lignocoa: Sphingosine N-acyltransferase | Lignocericyl coenzyme A + Sphinganine C18H40NO2 => CoA + N-(tetracosanoyl)-sphinganine + H+ | cytosol | - | - | -
DHCRD1pf_18_0_24_0: Dihydroceramide desaturase(plasmodiumfalciparum) | N-(tetracosanoyl)-sphinganine + NADP+ => N-(tetracosanoyl)-sphing-4-enine + H+ + NADPH | cytosol | - | - | -
UGCG_18_1_24_0: UGCG 18 1 24 0 | N-(tetracosanoyl)-sphing-4-enine + UDPglucose => N-(tetracosanoyl)-1- -glucosyl-sphing-4-enine + H+ + UDP C9H11N2O12P2 | cytosol | - | - | -
GPAM_pf_20_4: Glycerol-3-phosphate acyl transferase(C20:4) | C20:4-CoA + Glycerol 3-phosphate => Lysophosphatidic acid(plasmodium,C20:4) + CoA | cytosol | - | - | -
AGPAT1_20_4_20_5: 1-acylglycerol-3-phosphateO-acyltransferase 1(C20:4,C20:4) | Lysophosphatidic acid(plasmodium,C20:4) + C20:4-CoA => CoA + Phosphatidic acid(plasmodium,C20:4,C20:4) | cytosol | - | - | -
PPAP_20_4_20_5: Phosphatidic acid phosphatase(C20:4,C20:4) | H2O + Phosphatidic acid(plasmodium,C20:4,C20:4) => Diacylglycerol(plasmodium,C20:4,C20:4) + Phosphate | cytosol | - | - | -
CEPTE_20_4_20_5: Ethanolamine phospho transferase(C20:4,C20:4) | CDPethanolamine C11H19N4O11P2 + Diacylglycerol(plasmodium,C20:4,C20:4) => CMP C9H12N3O8P + H+ + Phosphatidyl ethanolamine(plasmodium,C20:4,C20:4) | cytosol | - | - | -
DAGK_20_4_20_4: Diacylglycerol Kinase(C20:4,C20:4) | ATP C10H12N5O13P3 + Diacylglycerol(plasmodium,C20:4,C20:4) => ADP C10H12N5O10P2 + H+ + Phosphatidic acid(plasmodium,C20:4,C20:4) | cytosol | - | - | -
CDS_20_4_20_5: Phosphatidatecytidylyl transferase(C20:4,C20:4) | CTP C9H12N3O14P3 + H+ + Phosphatidic acid(plasmodium,C20:4,C20:4) => CDP diacylglycerol(plasmodium,C20:4,C20:4) + Diphosphate | cytosol | - | - | -
1PPDCRp_1: Delta1-piperideine-2-carboxylate reductase,perixosomal | Delta1-Piperideine-2-carboxylate + H+ + NADH => L-pipecolic acid; piperidine-2-carboxylic acid + NAD+ | cytosol | - | - | -
FRDNPRr_NADP: FRDNPRr NADP | Ferredoxin (reduced) 2[4Fe-4S] + NADP+ => Ferredoxin (oxidized) 2[4Fe-4S] + H+ + NADPH | chloroplast | - | - | -
FRDNPRr_NAD: FRDNPRr NAD | Ferredoxin (reduced) 2[4Fe-4S] + NAD+ => Ferredoxin (oxidized) 2[4Fe-4S] + H+ + NADH | chloroplast | - | - | -
cADPR: CADPR | Cyclic adenosine diphosphate ribose(cADPR) + H2O => ADPribose C15H21N5O14P2 | cytosol | - | - | -
ADK1g: Adenylatekinase,glycosome | AMP C10H12N5O7P + ATP C10H12N5O13P3 => 2 ADP C10H12N5O10P2 | peroxisome | - | - | -
B2BO | But-2-enoyl-[acyl-carrier protein] + H+ + NADPH => Butyryl acyl carrier protein + NADP+ | cytosol | - | - | -
MOAT3C_2 | CMP-3-deoxy-D-manno-octulosonate + Phospho-heptosyl-phospho-heptosyl-heptosyl-kdo2-lipidA => CMP C9H12N3O8P + H+ + Inner core oligosaccharide lipid A (E coli) | cytosol | - | - | -
OXPTNDH_1 | NAD+ + 5-Oxopentanoate => Glutarate + NADH | cytosol | - | - | -
GTRMN14MANAB: Mannosyltransferase rmn(a1-4)man | GDP-D-mannose + Cytoplasmic O antigen group O:2 partial repeat unit (1) on undecaprenyl diphosphate carrier => GDP C10H12N5O11P2 + H+ + Periplasmic O antigen group O:1 3 19 repeat unit on undecaprenyl diphosphate carrier | cytosol | - | - | -
UDPGALNAC6DH: UDP-N-acetyl-alpha-D-glucosaminouronate C4-epimerase | H2O + 2 NAD+ + UDP-N-acetyl-D-galactosamine => 3 H+ + 2 NADH + UDP-N-acetyl-alpha-D-galactosaminouronate | cytosol | - | - | -
DSBCGT: DsbC:glutathione thiotransferase | Protein disulfide isomerase II (oxidized) + 2 Reduced glutathione => Protein disulfide isomerase II (reduced) + Oxidized glutathione | compartment p | - | - | -
PPTHpp: Phosphonate hydrogenase (periplasm) | H2O + Phosphonate => Hydrogen + Phosphate | compartment p | - | - | -
FLDR: Flavodoxin reductase (NADPH) | Flavodoxin (oxidized) - obsolete + H+ + NADPH => Flavodoxin (reduced) - obsolete + NADP+ | cytosol | 1.19.1.1, 1.19.1. | - | -
23CAPPD: ADP ribose 2 3 cyclic phosphodiesterase | 2',3'-Cyclic AMP + H2O + H+ => Adenosine 2 phosphate C10H14N5O7P | cytosol | - | - | -
ACON3MT: Trans aconitate 3 methyltransferase | Trans-Aconitate + S-Adenosyl-L-methionine => E 3 carboxyl 2 pentenedioate 5 methyl ester C7H6O6 + S-Adenosyl-L-homocysteine | cytosol | - | - | -
THIORDXm: Hydrogen peroxide reductase  thioredoxin   mitochondrial | Hydrogen peroxide + Reduced thioredoxin => 2 H2O + Oxidized thioredoxin | mitochondrion | 1.11.1.15, 1.11.1.16 | - | -
THIORDXni: Thioredoxin  nuclear  irreversible | Hydrogen peroxide + Reduced thioredoxin => 2 H2O + Oxidized thioredoxin | nucleus | 1.11.1.15, 1.11.1.16 | - | -
ACOAD4: Acyl-CoA dehydrogenase (decanoyl-CoA) | Decanoyl-CoA (n-C10:0CoA) + NAD+ => Trans-Dec-2-enoyl-CoA + H+ + NADH | cytosol | 1.3.99.3 | - | -
KAS19SA: B-ketoacyl synthetase (Anteiso-C19:0) | 2-Methylbutanoyl-CoA + 20 H+ + 7 Malonyl CoA C24H33N7O19P3S + 14 NADPH => 7 CO2 + 8 CoA + Fatty Acid (Anteiso-C19:0) + 6 H2O + 14 NADP+ | cytosol | - | - | -
NALN6 | 2-Amino-3-phosphonopropanoate + N-Acetyl-L-2-amino-6-oxopimelate => 3-Phosphonopyruvate + N6-Acetyl-LL-2,6-diaminoheptanedioate | cytosol | - | - | -
PGSA_SA: Phosphatidylglycerol synthase (Saureus) | 0.02 CDPdiacylglycerol (Saureus) + Glycerol 3-phosphate => CMP C9H12N3O8P + H+ + 0.02 Phosphatidylglycerophosphate (Saureus) | cytosol | - | - | -
PGPP_SA: Phosphatidylglycerol phosphate phosphatase (Saureus) | H2O + 0.02 Phosphatidylglycerophosphate (Saureus) => 0.02 Phosphatidylglycerol (Saureus) + Phosphate | cytosol | - | - | -
CLPNS_SA: Cardiolipin Synthase (Saureus) | 0.04 Phosphatidylglycerol (Saureus) => 0.02 Cardiolipin (Saureus) + Glycerol | cytosol | - | - | -
Spt3AdT: Spectinomycin 3"-adenylyltransferase | Spectinomycin + ATP C10H12N5O13P3 + H+ => 3''-Adenylylspectinomycin + Diphosphate | cytosol | - | - | -
ALCDkt | Ethanol + Pyrroloquinoline-quinone => Acetaldehyde + Reduced pyrroloquinoline-quinone | cytosol | 1.1.1.1, 1.1.99.8 | - | -
CMLDC: 4 carboxymuconolactone decarboxylase | 4-Carboxymuconolactone => 5-Oxo-4,5-dihydrofuran-2-acetate + CO2 + H+ | cytosol | 4.1.1.44 | - | -
GLYOX_2: Hydroxyacylglutathione hydrolase | H2O + (R)-S-Lactoylglutathione => Reduced glutathione + H+ + D-Lactate + Methylglyoxal | cytosol | - | - | -
DKFPS2: 6 deoxy 5 ketofructose 1 phosphate synthase 2 (from fdp) | D-Fructose 1,6-bisphosphate + Methylglyoxal => 6-deoxy-5-ketofructose 1-phosphate + Glyceraldehyde 3-phosphate | cytosol | 2.2.1.11 | - | -
AIPDLTAS: Isohexadecanoyl-lipoteichoic acid synthesis (n=24), linked, glucose substituted | Isoheptadecanoyllipoteichoic acid (n=24) + 24 UDPglucose => Isoheptadecanoyllipoteichoic acid (n=24) + 24 UDP C9H11N2O12P2 | cytosol | - | - | -
ITLTAS: Isotetradecanoyl-lipoteichoic acid synthesis (n=24), linked, glucose substituted | Isotetradecanoyllipoteichoic acid (n=24) + 24 UDPglucose => Isotetradecanoyllipoteichoic acid (n=24) + 24 UDP C9H11N2O12P2 | cytosol | - | - | -
PLTAS: Palmitoyl-lipoteichoic acid synthesis (n=24), linked, glucose substituted | Palmitoyllipoteichoic acid (n=24) + 24 UDPglucose => Palmitoyllipoteichoic acid (n=24) + 24 UDP C9H11N2O12P2 | cytosol | - | - | -
MLTAS: Myristoyl-lipoteichoic acid synthesis (n=24), linked, glucose substituted | Myristoyllipoteichoic acid (n=24) + 24 UDPglucose => Myristoyllipoteichoic acid (n=24) + 24 UDP C9H11N2O12P2 | cytosol | - | - | -
SLTAS: Stearoyl-lipoteichoic acid synthesis (n=24), linked, glucose substituted | Stearoyllipoteichoic acid (n=24) + 24 UDPglucose => Stearoyllipoteichoic acid (n=24) + 24 UDP C9H11N2O12P2 | cytosol | - | - | -
MACPT: Malonyl-ACP transferase | Acetyl-ACP + Malonate => Acetate + Malonyl-[acyl-carrier protein] | cytosol | 2.3.1.187 | - | -
ALPATE160pp_1: Apolipoprotein N acyltransferase phosphatidylethanolamine periplasm | Braun apolipoprotein + Phosphatidylethanolamine (dihexadecanoyl, n-C16:0) => 2-Acyl-sn-glycero-3-phosphoethanolamine (n-C16:0) + Lipoprotein | compartment p | - | - | -
ALPATG160pp_1: Apolipoprotein N acyltransferase phosphatidylglycerol periplasm | Braun apolipoprotein + Phosphatidylglycerol (dihexadecanoyl, n-C16:0) => 2-Acyl-sn-glycero-3-phosphoglycerol (n-C16:0) + Lipoprotein | compartment p | - | - | -
DPLPTAT: Diploptene adenosyltransferase and reductase | S-Adenosyl-L-methionine + Diploptene + 2 Flavodoxin reduced + H+ => Adenosylhopane + 2 Flavodoxin semi oxidized + L-Methionine | cytosol | - | - | -
H2CO3D2m: Carboxylic acid dissociation, mitochondrial | H+ + Bicarbonate => Carbonic acid | mitochondrion | - | - | -
PPA2m: Inorganic triphosphatase, mitochondrial | H2O + Inorganic triphosphate => H+ + Phosphate + Diphosphate | mitochondrion | 3.6.1.25 | - | -
TRDR2: Thioredoxin (ubiquinone 10) reductase (NADPH) | H+ + NADPH + Ubiquinone-10 => NADP+ + Ubiquinol-10 | cytosol | - | - | -
AHXDH | N-(6-Aminohexanoyl)-6-aminohexanoate + H2O => 2 6-Aminohexanoate | cytosol | 3.5.1.46 | - | -
CRTNh: Creatinine amidohydrolase | Creatinine + H2O => Creatine cytosol | cytosol | 3.5.2.10 | - | -
NADHPO: NADH peroxidase | Hydrogen peroxide + H+ + NADH => 2 H2O + NAD+ | cytosol | 1.11.1.1 | - | -
B3GNT39g_1: UDP-GlcNAc:betaGal beta-1,3-N-acetylglucosaminyltransferase 3, Golgi apparatus | D-glucosyl-N-acylsphingosine + UDPgalactose => Galactosyl glucosyl ceramide + H+ + UDP C9H11N2O12P2 | Golgi apparatus | - | - | -
HSDA: Homoserine deaminase | L-Homoserine => 2-Oxobutanoate + Ammonium | cytosol | 4.4.1.1 | - | -
PGAM1_PhosHydro: Phosphoenol pyruvate phosphatase | H2O + Phosphoenolpyruvate => Phosphate + Pyruvate | cytosol | 3.1.3.60 | - | -
RE0702E: RE0702 | Hydrogen peroxide + H+ + Thiocyanate => Hypothiocyanite + H2O | extracellular space | - | - | -
RE0702M: RE0702 | Hydrogen peroxide + H+ + Thiocyanate => Hypothiocyanite + H2O | mitochondrion | - | - | -
RE0702N: RE0702 | Hydrogen peroxide + H+ + Thiocyanate => Hypothiocyanite + H2O | nucleus | - | - | -
RE0936C: RE0936 | Beta-casomorphin + H2O => Beta-casomorphin (1-6) + L-Isoleucine | cytosol | - | - | -
RE0938C: RE0938 | Apelin-13 + H2O => Apelin (1-12) + L-Phenylalanine | cytosol | - | - | -
RE1062C: RE1062 | Neurotensin + H2O => Neurotensin 1-10; Pglu-Leu-Tyr-Glu-Asn-Lys-Pro-Arg-Arg-Pro + Neurotensin 11-13 | cytosol | - | - | -
RE1062M: RE1062 | Neurotensin + H2O => Neurotensin 1-10; Pglu-Leu-Tyr-Glu-Asn-Lys-Pro-Arg-Arg-Pro + Neurotensin 11-13 | mitochondrion | - | - | -
RE1063C: RE1063 | Dynorphin A 1-8 + H2O => Dynorphin A (1-5) + Dynorphin A (6-8) | cytosol | - | - | -
RE1064C: RE1064 | Dynorphin B + 2 H2O => Dynorphin A (1-5) + Dynorphin B (10-13) + Dynorphin B (6-9) | cytosol | - | - | -
RE2154C: 3Alpha-Hydroxysteroid 3-Dehydrogenase (Si-Specific) | 5alpha-Pregnane-3,20-dione + H+ + NADH => Allopregnanolone + NAD+ | cytosol | 1.1 | - | -
RE2155C: Steroid 21-Monooxygenase | Allopregnanolone + H+ + NADH + O2 => 21-hydroxyallopregnanolone + H2O + NAD+ | cytosol | - | - | -
RE2221M: RE2221 | 8-dehydrocholesterol; 3beta-Cholesta-5,8-dien-3-ol + H+ + NADH + O2 => 27alpha-hydroxy-8-dehydrocholesterol + H2O + NAD+ | mitochondrion | - | - | -
RE2269C: RE2269 | Kinetensin; Ile-Ala-Arg-Arg-His-Pro-Tyr-Phe-Leu + 2 H2O => Kinetensin 1-7 + L-Leucine + L-Phenylalanine | cytosol | - | - | -
RE2269E: Chymase | Kinetensin; Ile-Ala-Arg-Arg-His-Pro-Tyr-Phe-Leu + 2 H2O => Kinetensin 1-7 + L-Leucine + L-Phenylalanine | extracellular space | - | - | -
RE2270E: Carboxypeptidase A | Kinetensin; Ile-Ala-Arg-Arg-His-Pro-Tyr-Phe-Leu + H2O => Kinetensin 1-8 + L-Leucine | extracellular space | - | - | -
RE2272C: RE2272 | Neuromedin B; Gly-Asn-Leu + H2O => Neuromedin B (1-3) + Neuromedin B (4-10) | cytosol | - | - | -
RE2273C: RE2273 | Neuromedin N + H2O => Neuromedin N (1-4) + L-Leucine | cytosol | - | - | -
RE2306E: RE2306 | Thyrotropin releasing hormone + H2O => 5-Oxoproline + Histidyl-prolinamide | extracellular space | - | - | -
RE2405R: RE2405 | Gama-carboxyethyl-hydroxychroman + UDP-D-glucuronate => Gama-CEHC-glucuronide + UDP C9H11N2O12P2 | endoplasmic reticulum | - | - | -
RE2444C: RE2444 | 5-HT-moduline + H2O => L-leucyl-L-serine + L-alanyl-L-leucine | cytosol | - | - | -
RE2445C: RE2445 | N-acetyl-seryl-aspartyl-lysyl-proline + H2O => N-acetyl-seryl-aspartate + Lysyl-proline | cytosol | - | - | -
RE2445E: Peptidyl-Dipeptidase A | N-acetyl-seryl-aspartyl-lysyl-proline + H2O => N-acetyl-seryl-aspartate + Lysyl-proline | extracellular space | - | - | -
RE2474C: RE2474 | Diazepam + H+ + NADPH + O2 => Nordazepam + Formaldehyde + H2O + NADP+ | cytosol | - | - | -
RE2513E: RE2513 | Chloride + Hydrogen peroxide + H+ => Hypochlorous acid + H2O | extracellular space | 1.11.2.2 | - | -
RE2514E: Peroxidase | Hypochlorous acid + H+ + Nitrite => Nitryl chloride + H2O | extracellular space | - | - | -
RE2513L: RE2513 | Chloride + Hydrogen peroxide + H+ => Hypochlorous acid + H2O | compartment l | 1.11.2.2 | - | -
RE2514L: RE2514 | Hypochlorous acid + H+ + Nitrite => Nitryl chloride + H2O | compartment l | - | - | -
RE2513N: RE2513 | Chloride + Hydrogen peroxide + H+ => Hypochlorous acid + H2O | nucleus | 1.11.2.2 | - | -
RE2514N: RE2514 | Hypochlorous acid + H+ + Nitrite => Nitryl chloride + H2O | nucleus | - | - | -
RE2541E: Beta-Glucuronidase | Gama-CEHC-glucuronide + H2O => Gama-carboxyethyl-hydroxychroman + D-Glucuronate + H+ | extracellular space | - | - | -
RE2622R: RE2622 | 2-hydroxyamino-3,8-dimethylimidazo[4,5-f]quinoxaline + UDP-D-glucuronate => 2-hydroxyamino-MeIQx-N2-(beta-1-glucosiduronyl)-2-hydroxyamino-3,8-dimethylimidazo[4,5-f]quinoxaline + H+ + UDP C9H11N2O12P2 | endoplasmic reticulum | - | - | -
RE2849C: RE2849 | 3 Cervonic acid, C22:6 n-3 + 5 H+ + 5 Superoxide anion => 3 7-peroxy-docosahexaenoate + 4 H2O | cytosol | - | - | -
RE2850C: RE2850 | 3 Cervonic acid, C22:6 n-3 + 5 H+ + 5 Superoxide anion => 3 14-peroxy-docosahexaenoate + 4 H2O | cytosol | - | - | -
RE2853C: RE2853 | 3 Cervonic acid, C22:6 n-3 + 5 H+ + 5 Superoxide anion => 3 16-peroxy-docosahexaenoate + 4 H2O | cytosol | - | - | -
RE2854C: RE2854 | 3 Cervonic acid, C22:6 n-3 + 5 H+ + 5 Superoxide anion => 3 8-peroxy-docosahexaenoate + 4 H2O | cytosol | - | - | -
RE2859C: RE2859 | 5 Cervonic acid, C22:6 n-3 + 7 O2 => 4 7-peroxy-docosahexaenoate + 11-hydroperoxy-H4-neuroprostane + 2 H2O | cytosol | - | - | -
RE2869C: RE2869 | 11-hydroperoxy-H4-neuroprostane + L-Ascorbate => 11-hydroxy-D4-neuroprostane + Dehydroascorbate + H2O | cytosol | - | - | -
RE2868C: RE2868 | 11-hydroperoxy-H4-neuroprostane + L-Ascorbate => 11-hydroxy-E4-neuroprostane + Dehydroascorbate + H2O | cytosol | - | - | -
RE2862C: RE2862 | 5 Cervonic acid, C22:6 n-3 + 7 O2 => 4 16-peroxy-docosahexaenoate + 20-hydroperoxy-H4-neuroprostane + 2 H2O | cytosol | - | - | -
RE2880C: RE2880 | 20-hydroperoxy-H4-neuroprostane + L-Ascorbate => 20-hydroxy-E4-neuroprostane + Dehydroascorbate + H2O | cytosol | - | - | -
RE2878C: RE2878 | 20-hydroperoxy-H4-neuroprostane + L-Ascorbate => 20-hydroxy-D4-neuroprostane + Dehydroascorbate + H2O | cytosol | - | - | -
RE2863C: RE2863 | 5 Cervonic acid, C22:6 n-3 + 7 O2 => 4 14-peroxy-docosahexaenoate + 17-hydroperoxy-H4-neuroprostane + 2 H2O | cytosol | - | - | -
RE2876C: RE2876 | 17-hydroperoxy-H4-neuroprostane + 2 H+ => 17-hydroxy-E4-neuroprostane + H2O | cytosol | - | - | -
RE2877C: RE2877 | 17-hydroperoxy-H4-neuroprostane + 2 H+ => 17-hydroxy-D4-neuroprostane + H2O | cytosol | - | - | -
RE3381E: Beta-Glucuronidase | Alpha-CEHC-glucuronide + H2O => 3'-carboxy-alpha-chromanol + D-Glucuronate + H+ | extracellular space | - | - | -
RE3515C: RE3515 | 3-(methylthio)propionate + H+ => Acrylic acid + Methanethiol CH4S | cytosol | - | - | -
R_group_phosphotase_1: R group phosphotase 1 | Rtotal c + ATP C10H12N5O13P3 + CoA => Rtotalcoa c + AMP C10H12N5O7P + Diphosphate | cytosol | - | - | -
R_group_phosphotase_2: R group phosphotase 2 | R total 2 position + ATP C10H12N5O13P3 + CoA => Rtotal2coa c + AMP C10H12N5O7P + Diphosphate | cytosol | - | - | -
R_group_phosphotase_3: R group phosphotase 3 | R total 3 position + ATP C10H12N5O13P3 + CoA => Rtotal3coa c + AMP C10H12N5O7P + Diphosphate | cytosol | - | - | -
peplys_synthesis: Peplys synthesis | L-Lysine => Peptidyl-L-lysine | nucleus | - | - | -
r0242: Glycerone phosphate phosphohydrolase (alkaline optimum) EC:3.1.3.1 | Dihydroxyacetone phosphate + H2O => Dihydroxyacetone + Phosphate | extracellular space | 3.1.3, 3.1.3.1, 3.1.3.2 | - | -
r0268: Cytidine monophospho-N-acetylneuraminic acid hydroxylase EC:1.14.18.2 | CMP-N-acetylneuraminate + H+ + NADPH + O2 => (2R,4S,5R,6R)-2-[({[(2R,3S,4R,5R)-5-(4-amino-2-oxo-1,2-dihydropyrimidin-1-yl)-3,4-dihydroxyoxolan-2-yl]methoxy}phosphinato)oxy]-4-hydroxy-5-(2-hydroxyacetamido)-6-[(1R,2R)-1,2,3-trihydroxypropyl]oxane-2-carboxylate + H2O + NADP+ | cytosol | - | - | -
r0317: Citrate hydro-lyase Citrate cycle (TCA cycle) / Glyoxylate and dicarboxylate metabolism EC:4.2.1.4 | Citrate => Cis-aconitate(3-); (1Z)-prop-1-ene-1,2,3-tricarboxylat + H2O | mitochondrion | - | - | -
r0319: Propanoate:CoA ligase (AMP-forming) Propanoate metabolism EC:6.2.1.1 EC:6.2.1.17 | ATP C10H12N5O13P3 + H+ + Propionate (n-C3:0) => Propinol adenylate + Diphosphate | mitochondrion | - | - | -
r0221_1: Propinol Adenylate:Coa Ligase (AMP-Forming) | Propinol adenylate + CoA => AMP C10H12N5O7P + H+ + Propanoyl-CoA | mitochondrion | - | - | -
r0221: Propinol adenylate:CoA ligase (AMP-forming) Propanoate metabolism EC:6.2.1.17 | Propinol adenylate + CoA => AMP C10H12N5O7P + 2 H+ + Propanoyl-CoA | mitochondrion | - | - | -
r0385: 3-methyl-2-oxobutanoate:[dihydrolipoyllysine-residue (2-methylpropanoyl)transferase] lipoyllysine 2-oxidoreductase (decarboxylating, acceptor-2-methylpropanoylating) EC:1.2.4.4 | 3-Methyl-2-oxobutanoate + H+ + Lipoamide C8H15NOS2 => S-(2-Methylpropanoyl)-dihydrolipoamide + CO2 | mitochondrion | 1.2.4.4 | - | -
r0386: 4-methyl-2-oxopentanoate:[dihydrolipoyllysine-residue (2-methylpropanoyl)transferase] lipoyllysine 2-oxidoreductase (decarboxylating, acceptor-2-methylpropanoylating) EC:1.2.4.4 | 4-Methyl-2-oxopentanoate + H+ + Lipoamide C8H15NOS2 => S-(3-Methylbutanoyl)-dihydrolipoamide + CO2 | mitochondrion | 1.2.4.4 | - | -
r0656: 3-methylbutanoyl-CoA:enzyme N6-(dihydrolipoyl)lysine S-(3-methylbutanoyl)transferase Valine, leucine and isoleucine degradation EC:2.3.1.168 | S-(3-Methylbutanoyl)-dihydrolipoamide + CoA => Dihydrolipoamide C8H17NOS2 + Isovaleryl-CoA | mitochondrion | 2.3.1.168 | - | -
r0400: N-acetylneuraminate,ferrocytochrome-b5:oxygen oxidoreductase (N-acetyl-hydroxylating) Aminosugars metabolism EC:1.14.18.2 | 3 N-Acetylneuraminate + H2O + NAD+ + O2 => 3 NeuNGc + H+ + NADH | cytosol | - | - | -
r0668: CTP:N-acylneuraminate cytidylyltransferase Aminosugars metabolism EC:2.7.7.43 | NeuNGc + CTP C9H12N3O14P3 => (2R,4S,5R,6R)-2-[({[(2R,3S,4R,5R)-5-(4-amino-2-oxo-1,2-dihydropyrimidin-1-yl)-3,4-dihydroxyoxolan-2-yl]methoxy}phosphinato)oxy]-4-hydroxy-5-(2-hydroxyacetamido)-6-[(1R,2R)-1,2,3-trihydroxypropyl]oxane-2-carboxylate + Diphosphate | cytosol | - | - | -
r0426: Isocitrate hydro-lyase Citrate cycle (TCA cycle) / Glyoxylate and dicarboxylate metabolism EC:4.2.1.3 | Isocitrate => Cis-aconitate(3-); (1Z)-prop-1-ene-1,2,3-tricarboxylat + H2O | mitochondrion | - | - | -
r0546: Phenylacetaldehyde:NAD+ oxidoreductase Phenylalanine metabolism / Styrene degradation EC:1.2.1.5 EC:1.2.1.39 | H2O + NAD+ + Phenylacetaldehyde => 2 H+ + NADH + Phenylacetic acid | mitochondrion | 1.2.1.39, 1.2.1.5 | - | -
r0587: 4-Nitrophenyl phosphate phosphohydrolase gamma-Hexachlorocyclohexane degradation EC:3.1.3.2 EC:3.1.3.41 EC:3.1.3.1 | 4-nitrophenyl phosphate(2-) + H2O => 4-Nitrophenol + Phosphate | extracellular space | - | - | -
r0598: L-Fucose ketol-isomerase Fructose and mannose metabolism EC:5.3.1.25 | L-Fucose => L-Fuculose | cytosol | 5.3.1.3 | - | -
r0611: ITP:D-Tagatose 6-phosphate 1-phosphotransferase Galactose metabolism EC:2.7.1.11 | D-tagatofuranose 6-phosphate(2-) + ITP C10H11N4O14P3 => D-tagatofuranose 1,6-bisphosphate(4-) + H+ + IDP C10H11N4O11P2 | cytosol | - | - | -
r0627: Galactosylglycerol galactohydrolase Galactose metabolism EC:3.2.1.22 EC:3.2.1.23 | Galactosylglycerol + H2O => D-Galactose + Glycerol | extracellular space | 3.2.1.22 | - | -
r0642: (S)-Methylmalonate semialdehyde:NAD+ oxidoreductase Valine, leucine and isoleucine degradation EC:1.2.1.3 | 2-Methyl-3-oxopropanoate + H2O + NAD+ => Methylmalonate + 2 H+ + NADH | cytosol | 1.2.1.3 | - | -
r0644: (S)-Methylmalonate semialdehyde:oxygen oxidoreductase Valine, leucine and isoleucine degradation EC:1.2.3.1 | 2-Methyl-3-oxopropanoate + H2O + O2 => Methylmalonate + Hydrogen peroxide + H+ | cytosol | 1.2.3.1 | - | -
r0649: (5-Glutamyl)-peptide:amino-acid 5-glutamyltransferase Cyanoamino acid metabolism EC:2.3.2.2 | L-3-Cyanoalanine + L-Glutamate + H+ => Gamma-Glutamyl-3-aminopropiononitrile + CO2 + H2O | extracellular space | 2.3.2.2 | - | -
r0670: (S)-3-Methyl-2-oxopentanoate:[dihydrolipoyllysine-residue (2-methylpropanoyl)transferase] lipoyllysine 2-oxidoreductase (decarboxylating, acceptor-2-methylpropanoylating) EC:1.2.4.4 | (S)-3-Methyl-2-oxopentanoate + H+ + Lipoamide C8H15NOS2 => S-(2-Methylbutanoyl)-dihydrolipoamide + CO2 | mitochondrion | 1.2.4.4 | - | -
r0604: (S)-2-methylbutanoyl-CoA:enzyme N6-(dihydrolipoyl)lysine S-(2-methylbutanoyl)transferase Valine, leucine and isoleucine degradation EC:2.3.1.168 | S-(2-Methylbutanoyl)-dihydrolipoamide + CoA => 2-Methylbutanoyl-CoA + Dihydrolipoamide C8H17NOS2 | mitochondrion | 2.3.1.168 | - | -
r0737: 3-Ketolactose galactohydrolase Galactose metabolism EC:3.2.1.23 | 3-Ketolactose + H2O => 3-Keto-beta-D-galactose + D-Glucose | extracellular space | 3.2.1.23 | - | -
r0754: 3-Methoxy-4-hydroxyphenylacetaldehyde:NAD+ oxidoreductase Tyrosine metabolism EC:1.2.1.5 | 3-Methoxy-4-hydroxyphenylacetaldehyde + H2O + NAD+ => 2 H+ + Homovanillate + NADH | mitochondrion | 1.2.1.5 | - | -
r0755: 3-Methoxy-4-hydroxyphenylacetaldehyde:NADP+ oxidoreductase Tyrosine metabolism EC:1.2.1.5 | 3-Methoxy-4-hydroxyphenylacetaldehyde + H2O + NADP+ => 2 H+ + Homovanillate + NADPH | mitochondrion | - | - | -
r0756: 3-Methoxy-4-hydroxyphenylglycolaldehyde:NAD+ oxidoreductase Tyrosine metabolism EC:1.2.1.5 | 3-Methoxy-4-hydroxyphenylglycolaldehyde + H2O + NAD+ => 3-Methoxy-4-hydroxymandelate + 2 H+ + NADH | mitochondrion | 1.2.1.5 | - | -
r0757: 3-Methoxy-4-hydroxyphenylglycolaldehyde:NADP+ oxidoreductase Tyrosine metabolism EC:1.2.1.5 | 3-Methoxy-4-hydroxyphenylglycolaldehyde + H2O + NADP+ => 3-Methoxy-4-hydroxymandelate + 2 H+ + NADPH | mitochondrion | 1.2.1.5 | - | -
r0774: Uroporphyrinogen I carboxy-lyase Porphyrin and chlorophyll metabolism EC:4.1.1.37 | Uroporphyrinogen I(8-) + 4 H+ => 4 CO2 + Coproporphyrinogen I | extracellular space | - | - | -
r0800: Virtual reaction/potential definition | 7 S-Adenosyl-L-methionine + 2 H2O => 6 Activated methyl group + 7 S-Adenosyl-L-homocysteine + CO2 + 7 H+ | cytosol | - | - | -
r1178: EC:3.1.1.13 | Cholesterol-ester-ol + H2O => Chsterol c + H+ + Octadecenoate (n-C18:1) | compartment l | - | - | -
r1180: EC:3.1.1.13 | Cholesterol-ester-lin + H2O => Chsterol c + H+ + Linoleic acid (all cis C18:2) n-6 | compartment l | - | - | -
r1319: Virtual reaction/potential definition | ATP C10H12N5O13P3 + H2O => ATP-energy + ADP C10H12N5O10P2 + Phosphate | cytosol | - | - | -
r1323: Virtual reaction/potential definition | NADH => NADH-redox-potential + NAD+ | mitochondrion | - | - | -
r1324: Virtual reaction/potential definition | NADH => NADH-redox-potential + NAD+ | peroxisome | - | - | -
r1325: Virtual reaction/potential definition | NADPH => NADPH-redox-potential + NADP+ | endoplasmic reticulum | - | - | -
r1327: Virtual reaction/potential definition | NADPH => NADPH-redox-potential + NADP+ | mitochondrion | - | - | -
r1329: Virtual reaction/potential definition | FADH2 => FADH-redox-potential + FAD | cytosol | - | - | -
r1332: Virtual reaction/potential definition | 3'-Phosphoadenylyl sulfate => Activated-sulphur + Adenosine 3',5'-bisphosphate | cytosol | - | - | -
r1411: D-Galactosyl-N-acetyl-D-galactosaminyl-(N-acetylneuraminyl)-D- galactosyl-D-glucosylceramide galactohydrolase EC:3.2.1.23 | GM1-pool + H2O => GM2-pool + D-Galactose | extracellular space | - | - | -
r1466: EC:2.3.1.86 | 4 H+ + Gamma-linolenoyl-CoA + 2 Malonyl CoA C24H33N7O19P3S + 2 NADPH + 2 O2 => 4 CO2 + 2 CoA + Dihomo-gamma-linolenyl coenzyme A + 2 H2O + 2 NADP+ | endoplasmic reticulum | - | - | -
CGPT: CDP glycerol glycerophosphotransferase | CDPglycerol C12H19N3O13P2 + Undecaprenyl diphospho N acetylglucosamine N acetylmannosamine => CMP C9H12N3O8P + H+ + Undecaprenyl diphospho N acetylglucosamine N acetylmannosamine glycerolphosphate | cytosol | - | - | -
CRPT_25: CDP ribitol phosphoribitoltransferase 25 units with ribitol P | 25 CDPribitol + Undecaprenyl diphospho N acetylglucosamine N acetylmannosamine glycerolphosphate => 25 CMP C9H12N3O8P + 25 H+ + Undecaprenyl teichoic acid with ribitol | cytosol | - | - | -
CHITN1: Chitinase intracellular | Chitin monomer C8H13NO5 + H2O => N-Acetyl-D-glucosamine | cytosol | - | - | -
TECA3S: Glycerol teichoic acid synthesis (n=25, glucose sub) | N-Acetyl-D-glucosamine + 25 CDPglycerol C12H19N3O13P2 + UDP-N-acetyl-D-mannosamine + 25 UDPglucose => 25 CMP C9H12N3O8P + Glycerol teichoic acid (n=25), unlinked, glucose substituted + 51 H+ + 26 UDP C9H11N2O12P2 | cytosol | - | - | -
GLCPcom_SA: Glucosyl Phosphoglycerol Combination (SA) | 2 Glycerol teichoic acid (n=25), unlinked, unsubstituted + 2 Glycerol teichoic acid (n=25), unlinked, D-ala substituted + 2 Glycerol teichoic acid (n=25), unlinked, glucose substituted => Glucosyl Phosphoglycerol (SA) | cytosol | - | - | -
TECA1S: Glycerol teichoic acid synthesis (no sub, n=25) | N-Acetyl-D-glucosamine + 25 CDPglycerol C12H19N3O13P2 + UDP-N-acetyl-D-mannosamine => 25 CMP C9H12N3O8P + Glycerol teichoic acid (n=25), unlinked, unsubstituted + 26 H+ + UDP C9H11N2O12P2 | cytosol | - | - | -
TECA2S: Glycerol techoic acid synthesis (D-ala, n=25) | N-Acetyl-D-glucosamine + 25 D-Alanine + 25 ATP C10H12N5O13P3 + 25 CDPglycerol C12H19N3O13P2 + UDP-N-acetyl-D-mannosamine => 25 AMP C10H12N5O7P + 25 CMP C9H12N3O8P + Glycerol teichoic acid (n=25), unlinked, D-ala substituted + 26 H+ + 25 Diphosphate + UDP C9H11N2O12P2 | cytosol | - | - | -
DNAS_LLA: DNA synthesis LLA specific | 1.37 ATP C10H12N5O13P3 + 0.32 DATP C10H12N5O12P3 + 0.18 DCTP C9H12N3O13P3 + 0.18 DGTP C10H12N5O13P3 + 0.32 DTTP C10H13N2O14P3 + 1.37 H2O => 0.01 DNA composition lactis specific + 1.37 ADP C10H12N5O10P2 + 1.37 H+ + 1.37 Phosphate + Diphosphate | cytosol | - | - | -
FRDx: Fumarate reductase NADH | Fumarate + H+ + NADH => NAD+ + Succinate | cytosol | - | - | -
GALM: Aldose 1 epimerase | D-Galactose => Alpha D galactose | cytosol | - | - | -
GALK2: Galactokinase | Alpha D galactose + ATP C10H12N5O13P3 => ADP C10H12N5O10P2 + Alpha-D-Galactose 1-phosphate + H+ | cytosol | - | - | -
NOX2: NADH oxidase H2O forming | 2 H+ + 2 NADH + O2 => 2 H2O + 2 NAD+ | cytosol | - | - | -
ORNCD_1: Ornithine cyclodeaminase | L Ornithine C5H13N2O2 => H+ + Ammonia + L-Proline | cytosol | - | - | -
PREN: Prenyl transferase | Farnesyl diphosphate + 4 Isopentenyl diphosphate => All-trans-Heptaprenyl diphosphate + 4 Diphosphate | cytosol | - | - | -
PYNP4: Pyrimidine nucleoside phosphorylase pyrimidine nucleoside | Phosphate + Pyrimidine nucleoside => Pyrimidine + Alpha-D-Ribose 1-phosphate | cytosol | - | - | -